Pathway: Nitrogen cycle - Staphylococcus aureus subsp. aureus JKD6159 (CA-MRSA)
KEGG pathway suj01310
Organism: Staphylococcus aureus subsp. aureus JKD6159 (CA-MRSA) (Prokaryotes > Bacteria > Bacilli > Staphylococcus)
Projected from a reference pathway through KEGG orthologs, so not all of it need apply to this organism.
Class: Pathway map

Dissimilatory nitrate reduction, nitrate => ammonia (module M00530, partly present):
Step 1: Nitrate => Nitrite. Nitrite + Acceptor + H2O <=> Nitrate + Reduced acceptor (R00798, EC 1.7.99.-). Catalysed by nitrate reductase / nitrite oxidoreductase, alpha subunit: SAA6159_02298; nitrate reductase / nitrite oxidoreductase, beta subunit: narH (SAA6159_02297); nitrate reductase gamma subunit: narI (SAA6159_02295). Alternatively: Nitrate + Hydroquinone <=> Nitrite + Quinone + H2O (R09497, EC 1.7.5.1). Catalysed by nitrate reductase / nitrite oxidoreductase, alpha subunit: SAA6159_02298; nitrate reductase / nitrite oxidoreductase, beta subunit: narH; nitrate reductase gamma subunit: narI.
Step 2: Nitrite => Ammonia. Ammonia + 3 NAD+ + 2 H2O <=> Nitrite + 3 NADH + 3 H+ (R00787, EC 1.7.1.4). Catalysed by nitrite reductase [NAD(P)H] small subunit: nirD (SAA6159_02300); nitrite reductase [NAD(P)H] large subunit: nirB (SAA6159_02301).

Further reactions:
  Nitric oxide => Nitrous oxide. 2 Nitric oxide + 2 Ferrocytochrome c + 2 H+ <=> Nitrous oxide + 2 Ferricytochrome c + H2O (R00294, EC 1.7.2.5). Catalysed by nitric oxide reductase subunit B: SAA6159_00241.
